output_orthofinder_from_UTI89 (PaulineGHG/aucomana): UMP biosynthesis I
Organism: an organism or community that the file does not name
5 reactions and 7 genes.

1. carbamoyl-phosphate synthase
   2 ATP + hydrogencarbonate + L-glutamine + H2O => L-glutamate + carbamoyl phosphate + 2 ADP + phosphate + 2 H+  (cytosol)
   Genes: (SF0030) or (SF0029)

2. of aspartatetranscarbamylase, catalytic subunit and aspartate-carbamoyltransferase
   L-aspartate + carbamoyl phosphate <=> H+ + phosphate + N-carbamoyl-L-aspartate  (cytosol)
   Genes: (SF4245) or (SF0030) or (SF4246)

3. dihydroorotase
   (S)-dihydroorotate + H2O <=> H+ + N-carbamoyl-L-aspartate  (cytosol)
   Genes: SF1068

4. orotate phosphoribosyltransferase
   orotidine 5'-phosphate + diphosphate <=> 5-phospho-α-D-ribose 1-diphosphate + orotate  (cytosol)
   Genes: SF3681

5. orotidine-5'-phosphate decarboxylase
   H+ + orotidine 5'-phosphate => CO2 + UMP  (cytosol)
   Genes: SF1285